Metabolic pathways - Ursus arctos (brown bear) (part 9 of 14)
KEGG pathway uah01100
Organism: Ursus arctos (brown bear) (Eukaryotes > Animals > Mammals > Carnivora)
Genes are placed on KEGG's reference pathway by orthology. The organism may not use every step.

Further reactions
  ATP <=> AMP. ATP + H2O <=> AMP + Diphosphate (R00087, EC 3.6.1.9). Catalysed by ectonucleotide pyrophosphatase/phosphodiesterase family member 1/3: ENPP3, ENPP1.
  ATP <=> 3',5'-Cyclic AMP. ATP <=> 3',5'-Cyclic AMP + Diphosphate (R00089, EC 4.6.1.1). Catalysed by adenylate cyclase 1: ADCY1; adenylate cyclase 2: ADCY2; adenylate cyclase 3: ADCY3; adenylate cyclase 4: ADCY4; adenylate cyclase 5: ADCY5; adenylate cyclase 6: ADCY6; adenylate cyclase 7: ADCY7; adenylate cyclase 8: ADCY8; adenylate cyclase 9: ADCY9; adenylate cyclase 10: 113261044, ADCY10.
  3',5'-Cyclic AMP <=> AMP. 3',5'-Cyclic AMP + H2O <=> AMP (R00191, EC 3.1.4.17, 3.1.4.53). Catalysed by cAMP-specific phosphodiesterase 4: PDE4A (113242988), PDE4B (113254561), PDE4D (113254908), PDE4C (113256711); cGMP-inhibited 3',5'-cyclic phosphodiesterase B: PDE3B; dual 3',5'-cyclic-AMP and -GMP phosphodiesterase 11: PDE11A; calcium/calmodulin-dependent 3',5'-cyclic nucleotide phosphodiesterase: PDE1A, PDE1B, PDE1C; cGMP-dependent 3',5'-cyclic phosphodiesterase: PDE2A; high affinity cAMP-specific 3',5'-cyclic phosphodiesterase 7: PDE7B (113259477), PDE7A (113268055); high affinity cAMP-specific and IBMX-insensitive 3',5'-cyclic phosphodiesterase 8: PDE8B (113255180), PDE8A (113263738); cAMP and cAMP-inhibited cGMP 3',5'-cyclic phosphodiesterase 10: PDE10A; cGMP-inhibited 3',5'-cyclic phosphodiesterase A: PDE3A.
  dATP <=> dADP. dATP + Pyruvate <=> dADP + Phosphoenolpyruvate (R01138, EC 2.7.1.40). Catalysed by pyruvate kinase: PKM; pyruvate kinase isozymes R/L: PKLR.
  dADP <=> dAMP. ATP + dAMP <=> ADP + dADP (R01547, EC 2.7.4.3). Catalysed by adenylate kinase: AK5, AK4, AK1, AK8, AK7, AK2; adenylate kinase: AK6; adenylate/nucleoside-diphosphate kinase: AK9.
  dAMP <=> Deoxyadenosine. dAMP + H2O <=> Deoxyadenosine + Orthophosphate (R02088, EC 3.1.3.5, 3.1.3.89). Catalysed by 5'-nucleotidase: NT5C, NT5C2, NT5C1A, NT5C1B, NT5M; 5'-deoxynucleotidase: HDDC2; 5'-nucleotidase: NT5E.
  Deoxyadenosine <=> Deoxyinosine. Deoxyadenosine + H2O <=> Deoxyinosine + Ammonia (R02556, EC 3.5.4.4). Catalysed by adenosine deaminase: ADA; adenosine deaminase CECR1: ADA2.
  Deoxyadenosine <=> Adenine. Deoxyadenosine + Orthophosphate <=> Adenine + 2-Deoxy-D-ribose 1-phosphate (R02557, EC 2.4.2.1). Catalysed by purine-nucleoside phosphorylase: PNP.
  dAMP <=> Deoxyadenosine. ATP + Deoxyadenosine <=> ADP + dAMP (R02089, EC 2.7.1.76). Catalysed by deoxycitidine/deoxyadenosine/deoxyguanosine kinase: DCK.
  Sulfite <=> Sulfate. Sulfite + Oxygen + H2O <=> Sulfate + Hydrogen peroxide (R00533, EC 1.8.3.1). Catalysed by sulfite oxidase: SUOX (113256446).
  Hydrogen sulfide <=> S-Sulfanylglutathione. Hydrogen sulfide + Glutathione + Quinone <=> S-Sulfanylglutathione + Hydroquinone (R11929, EC 1.8.5.8). Catalysed by eukaryotic sulfide quinone oxidoreductase: SQOR (113269573).
  S-Sulfanylglutathione <=> Sulfite. S-Sulfanylglutathione + Oxygen + H2O <=> Glutathione + Sulfite (R08678, EC 1.13.11.18). Catalysed by sulfur dioxygenase: ETHE1 (113243498).
  Cob(I)yrinate a,c diamide <=> Adenosyl cobyrinate a,c diamide. Cob(I)yrinate a,c diamide + ATP <=> Adenosyl cobyrinate a,c diamide + Triphosphate (R05220, EC 2.5.1.17). Catalysed by cob(I)alamin adenosyltransferase: MMAB.
  1-(5'-Phosphoribosyl)-5-amino-4-imidazolecarboxamide <=> 5-Amino-4-imidazolecarboxyamide. 1-(5'-Phosphoribosyl)-5-amino-4-imidazolecarboxamide + Diphosphate <=> 5-Amino-4-imidazolecarboxyamide + 5-Phospho-alpha-D-ribose 1-diphosphate (R04378, EC 2.4.2.7). Catalysed by adenine phosphoribosyltransferase: APRT.
  Hypoxanthine <=> Deoxyinosine. Deoxyinosine + Orthophosphate <=> Hypoxanthine + 2-Deoxy-D-ribose 1-phosphate (R02748, EC 2.4.2.1). Catalysed by purine-nucleoside phosphorylase: PNP.
  IMP <=> Hypoxanthine. IMP + Diphosphate <=> Hypoxanthine + 5-Phospho-alpha-D-ribose 1-diphosphate (R01132, EC 2.4.2.8). Catalysed by hypoxanthine phosphoribosyltransferase: 113266411, HPRT1.
  IMP <=> GMP. IMP + Ammonia + NADP+ <=> GMP + NADPH + H+ (R01134, EC 1.7.1.7). Catalysed by GMP reductase: GMPR2 (113246032), GMPR (113264491).
  Dimethylallyl diphosphate <=> tRNA containing 6-isopentenyladenosine. Dimethylallyl diphosphate + tRNA adenine <=> Diphosphate + tRNA containing 6-isopentenyladenosine (R01122, EC 2.5.1.75). Catalysed by tRNA dimethylallyltransferase: TRIT1 (113268241).
  3-Methyl-2-oxobutanoic acid <=> [Dihydrolipoyllysine-residue (2-methylpropanoyl)transferase] S-(2-methylpropanoyl)dihydrolipoyllysine. 3-Methyl-2-oxobutanoic acid + Enzyme N6-(lipoyl)lysine <=> [Dihydrolipoyllysine-residue (2-methylpropanoyl)transferase] S-(2-methylpropanoyl)dihydrolipoyllysine + CO2 (R01701, EC 1.2.4.4). Catalysed by 2-oxoisovalerate dehydrogenase E1 component subunit alpha: BCKDHA; 2-oxoisovalerate dehydrogenase E1 component subunit beta: BCKDHB.
  2-Oxobutanoate <=> 2-(alpha-Hydroxypropyl)thiamine diphosphate. 2-Oxobutanoate + Thiamin diphosphate <=> 2-(alpha-Hydroxypropyl)thiamine diphosphate + CO2 (R10996, EC 1.2.4.4). Catalysed by 2-oxoisovalerate dehydrogenase E1 component subunit alpha: BCKDHA; 2-oxoisovalerate dehydrogenase E1 component subunit beta: BCKDHB.
  2-(alpha-Hydroxypropyl)thiamine diphosphate <=> Enzyme N6-(S-propyldihydrolipoyl)lysine. 2-(alpha-Hydroxypropyl)thiamine diphosphate + Enzyme N6-(lipoyl)lysine <=> Enzyme N6-(S-propyldihydrolipoyl)lysine + Thiamin diphosphate (R10997, EC 1.2.4.4). Catalysed by 2-oxoisovalerate dehydrogenase E1 component subunit alpha: BCKDHA; 2-oxoisovalerate dehydrogenase E1 component subunit beta: BCKDHB.
  (S)-3-Methyl-2-oxopentanoic acid <=> [Dihydrolipoyllysine-residue (2-methylpropanoyl)transferase] S-(2-methylbutanoyl)dihydrolipoyllysine. (S)-3-Methyl-2-oxopentanoic acid + Enzyme N6-(lipoyl)lysine <=> [Dihydrolipoyllysine-residue (2-methylpropanoyl)transferase] S-(2-methylbutanoyl)dihydrolipoyllysine + CO2 (R04225, EC 1.2.4.4). Catalysed by 2-oxoisovalerate dehydrogenase E1 component subunit alpha: BCKDHA; 2-oxoisovalerate dehydrogenase E1 component subunit beta: BCKDHB.
  (S)-2-Methylbutanoyl-CoA <=> [Dihydrolipoyllysine-residue (2-methylpropanoyl)transferase] S-(2-methylbutanoyl)dihydrolipoyllysine. (S)-2-Methylbutanoyl-CoA + Enzyme N6-(dihydrolipoyl)lysine <=> CoA + [Dihydrolipoyllysine-residue (2-methylpropanoyl)transferase] S-(2-methylbutanoyl)dihydrolipoyllysine (R03174, EC 2.3.1.168). Catalysed by 2-oxoisovalerate dehydrogenase E2 component (dihydrolipoyl transacylase): DBT.
  D-Fructose <=> D-Fructose 6-phosphate. ATP + D-Fructose <=> ADP + D-Fructose 6-phosphate (R00760, EC 2.7.1.1). Catalysed by hexokinase: HK2, HKDC1, HK1, HK3.
  D-Fructose <=> D-Fructose 1-phosphate. ATP + D-Fructose <=> ADP + D-Fructose 1-phosphate (R00866, EC 2.7.1.3). Catalysed by ketohexokinase: KHK (113270973).
  D-Fructose 1-phosphate <=> Glycerone phosphate. D-Fructose 1-phosphate <=> Glycerone phosphate + D-Glyceraldehyde (R02568, EC 4.1.2.13). Catalysed by fructose-bisphosphate aldolase, class I: ALDOB, ALDOA, ALDOC.
  alpha-D-Glucose <=> beta-D-Glucose (R01602, EC 5.1.3.3). Catalysed by aldose 1-epimerase: GALM.
  beta-D-Glucose <=> beta-D-Glucose 6-phosphate. ATP + beta-D-Glucose <=> ADP + beta-D-Glucose 6-phosphate (R01600, EC 2.7.1.1, 2.7.1.2). Catalysed by hexokinase: HK2, HKDC1, HK1, HK3; glucokinase: GCK.
  beta-D-Glucose <=> beta-D-Glucose 6-phosphate. beta-D-Glucose + ADP <=> beta-D-Glucose 6-phosphate + AMP (R09086, EC 2.7.1.147). Catalysed by ADP-dependent glucokinase: ADPGK.
  alpha-D-Glucose <=> Dextrin. Dextrin + H2O <=> D-Glucose + Dextrin (R01791, EC 3.2.1.10, 3.2.1.3). Catalysed by sucrase-isomaltase: SI (113254160); maltase-glucoamylase: MGAM (113265231).
  alpha-D-Glucose 6-phosphate <=> alpha-D-Glucose. alpha-D-Glucose 6-phosphate + H2O <=> alpha-D-Glucose + Orthophosphate (R01788, EC 3.1.3.9). Catalysed by glucose-6-phosphatase: G6PC2 (113249088), G6PC3 (113265366), G6PC1 (113265393).
  (Man)1 (Ser/Thr)1 <=> (GlcNAc)1 (Man)1 (Ser/Thr)1. UDP-N-acetyl-D-glucosamine + G13027 <=> UDP + G13026 (R07619, EC 2.4.1.-). Catalysed by beta-1,2-N-acetylglucosaminyltransferase: POMGNT1 (113254729).
  (GlcNAc)1 (Man)1 (Ser/Thr)1 <=> (GlcNAc)2 (Man)1 (Ser/Thr)1. UDP-N-acetyl-D-glucosamine + G13026 <=> UDP + G13028 (R07621, EC 2.4.1.-). Catalysed by mannosyl alpha-1,6-glycoprotein beta-1,6-N-acetyl-glucosaminyltransferase, isozyme B: MGAT5B.
  CTP <=> CMP. CTP + H2O <=> CMP + Diphosphate (R00515, EC 3.6.1.9, 3.6.1.-). Catalysed by ectonucleotide pyrophosphatase/phosphodiesterase family member 1/3: ENPP3, ENPP1; putative bifunctional nucleoside triphosphate pyrophosphatase / methyltransferase: 113240811.
  CMP <=> Cytidine. CMP + H2O <=> Cytidine + Orthophosphate (R00511, EC 3.1.3.5, 3.1.3.91). Catalysed by 5'-nucleotidase: NT5C, NT5C2, NT5C1A, NT5C1B, NT5M; 5'-nucleotidase: NT5E; 7-methylguanosine nucleotidase: NT5C3A (113262512), NT5C3B (113265444).
  Cytidine <=> Uridine. Cytidine + H2O <=> Uridine + Ammonia (R01878, EC 3.5.4.5). Catalysed by cytidine deaminase: CDA (113268562); cytidine deaminase: CDADC1 (113251319).
  Malonate <=> Malonyl-CoA. ATP + Malonate + CoA <=> AMP + Diphosphate + Malonyl-CoA (R12300, EC 6.2.1.76, 6.2.1.-). Catalysed by malonyl-CoA/methylmalonyl-CoA synthetase: ACSF3.
  CMP <=> Cytidine. ATP + Cytidine <=> ADP + CMP (R00513, EC 2.7.1.48). Catalysed by uridine kinase: UCKL1 (113258827), UCK1 (113266535), UCK2 (113268697).
  CMP <=> Cytidine. UTP + Cytidine <=> UDP + CMP (R00516). Catalysed by uridine kinase: UCKL1, UCK1, UCK2.
  CMP <=> Cytidine. GTP + Cytidine <=> GDP + CMP (R00517, EC 2.7.1.48). Catalysed by uridine kinase: UCKL1, UCK1, UCK2.
  CMP <=> Cytidine. dATP + Cytidine <=> dADP + CMP (R01548). Catalysed by uridine kinase: UCKL1, UCK1, UCK2.
  CMP <=> Cytidine. dGTP + Cytidine <=> dGDP + CMP (R02091). Catalysed by uridine kinase: UCKL1, UCK1, UCK2.
  CMP <=> Cytidine. dCTP + Cytidine <=> dCDP + CMP (R02371). Catalysed by uridine kinase: UCKL1, UCK1, UCK2.
  CMP <=> Cytidine. dUTP + Cytidine <=> dUDP + CMP (R02372). Catalysed by uridine kinase: UCKL1, UCK1, UCK2.
  CTP <=> CDP. CTP + H2O <=> CDP + Orthophosphate (R00569, EC 3.6.1.5). Catalysed by apyrase: 113248403, ENTPD8, ENTPD1, ENTPD3.
  CDP <=> CMP. ATP + CMP <=> ADP + CDP (R00512, EC 2.7.4.14). Catalysed by UMP-CMP kinase: CMPK1; UMP-CMP kinase 2, mitochondrial: CMPK2.
  CDP <=> CMP. CDP + H2O <=> CMP + Orthophosphate (R00514, EC 3.6.1.5). Catalysed by apyrase: 113248403, ENTPD8, ENTPD1, ENTPD3.
  dCTP <=> dCMP. dCTP + H2O <=> dCMP + Diphosphate (R01668, EC 3.6.1.12). Catalysed by dCTP diphosphatase: DCTPP1 (113267679).
  UTP <=> UDP. UTP + H2O <=> UDP + Orthophosphate (R00159, EC 3.6.1.5). Catalysed by apyrase: 113248403, ENTPD8, ENTPD1, ENTPD3.
  dUDP <=> dUMP. ATP + dUMP <=> ADP + dUDP (R02098, EC 2.7.4.9). Catalysed by dTMP kinase: DTYMK.
  dUMP <=> dCMP. dCMP + H2O <=> dUMP + Ammonia (R01663, EC 3.5.4.12). Catalysed by dCMP deaminase: DCTD (113262239).
  L-Lysine + Biotin <=> Biocytin. Biocytin + H2O <=> Biotin + L-Lysine (R01077, EC 3.5.1.12). Catalysed by biotinidase: BTD (113253913).
  D-Proline <=> 1-Pyrroline-2-carboxylate. D-Proline + Oxygen <=> 1-Pyrroline-2-carboxylate + Hydrogen peroxide (R02894, EC 1.4.3.3). Catalysed by D-amino-acid oxidase: DAO.
  Cadaverine <=> 5-Aminopentanal. Cadaverine + H2O + Oxygen <=> 5-Aminopentanal + Ammonia + Hydrogen peroxide (R06740, EC 1.4.3.21). Catalysed by primary-amine oxidase: AOC2 (113250055), 113265394, 130541815.
  (S)-2,3,4,5-Tetrahydropyridine-2-carboxylate <=> L-Pipecolate. L-Pipecolate + Oxygen <=> (S)-2,3,4,5-Tetrahydropyridine-2-carboxylate + Hydrogen peroxide (R02204, EC 1.5.3.7). Catalysed by sarcosine oxidase / L-pipecolate oxidase: PIPOX.
  L-Serine <=> D-Serine (R00589, EC 5.1.1.18). Catalysed by serine racemase: SRR (113269141).
  L-Serine <=> Dehydroalanine. L-Serine <=> Dehydroalanine + H2O (R00590, EC 4.3.1.17). Catalysed by L-serine/L-threonine ammonia-lyase: SDS, SDSL.
  L-Serine <=> L-Cysteine. L-Serine + Hydrogen sulfide <=> L-Cysteine + H2O (R00891, EC 4.2.1.22). Catalysed by cystathionine beta-synthase: CBS.
  L-Serine <=> 5,10-Methylenetetrahydromethanopterin. L-Serine + 5,6,7,8-Tetrahydromethanopterin <=> 5,10-Methylenetetrahydromethanopterin + Glycine + H2O (R09099, EC 2.1.2.1). Catalysed by glycine hydroxymethyltransferase: SHMT2, SHMT1.
  Chitin <=> N-Acetyl-D-glucosamine. Chitin + H2O <=> N-Acetyl-D-glucosamine + Chitin (R01206, EC 3.2.1.14). Catalysed by chitinase: CHIT1 (113242520), CHIA (113244875).
  Chitin <=> Chitobiose. Chitin + H2O <=> Chitobiose + Chitin (R02334, EC 3.2.1.14). Catalysed by chitinase: CHIT1, CHIA.
  Chitobiose <=> N-Acetyl-D-glucosamine. Chitobiose + H2O <=> 2 N-Acetyl-D-glucosamine (R00022, EC 3.2.1.52). Catalysed by hexosaminidase: HEXA, HEXB.
  Uroporphyrinogen I <=> Coproporphyrinogen I. Uroporphyrinogen I <=> Coproporphyrinogen I + 4 CO2 (R04972, EC 4.1.1.37). Catalysed by uroporphyrinogen decarboxylase: UROD.
  Heme <=> Biliverdin. Heme + 3 [Reduced NADPH---hemoprotein reductase] + 3 Oxygen <=> Biliverdin + CO + Fe2+ + 3 [Oxidized NADPH---hemoprotein reductase] + 3 H2O (R00311, EC 1.14.14.18). Catalysed by heme oxygenase 1: HMOX1 (113256008); heme oxygenase 2: HMOX2 (113270845).
  Heme <=> Cytochrome c. Cytochrome c <=> Apocytochrome c + Heme (R02480, EC 4.4.1.17). Catalysed by cytochrome c heme-lyase: 113240740.
  Heme <=> Heme O. Heme + H2O + trans,trans-Farnesyl diphosphate <=> Heme O + Diphosphate (R07411, EC 2.5.1.141). Catalysed by heme o synthase: 113271230.
  Heme O <=> Heme A. Heme O + H2O + 2 Acceptor <=> Heme A + 2 Reduced acceptor (R07412, EC 1.17.99.9). Catalysed by heme a synthase: COX15 (113251817).
  L-Proline <=> Hydroxyproline. L-Proline + 2-Oxoglutarate + Oxygen <=> Hydroxyproline + Succinate + CO2 (R01252, EC 1.14.11.2). Catalysed by prolyl 4-hydroxylase: P4HA1 (113259167), P4HA2 (113261705), P4HA3 (113269309).
  Hydroxyproline <=> L-1-Pyrroline-3-hydroxy-5-carboxylate. Hydroxyproline + NAD+ <=> L-1-Pyrroline-3-hydroxy-5-carboxylate + NADH + H+ (R03291, EC 1.5.1.2). Catalysed by pyrroline-5-carboxylate reductase: PYCR1, PYCR3, PYCR2.
  Hydroxyproline <=> L-1-Pyrroline-3-hydroxy-5-carboxylate. Hydroxyproline + NADP+ <=> L-1-Pyrroline-3-hydroxy-5-carboxylate + NADPH + H+ (R03293, EC 1.5.1.2). Catalysed by pyrroline-5-carboxylate reductase: PYCR1, PYCR3, PYCR2.
  Hydroxyproline <=> L-1-Pyrroline-3-hydroxy-5-carboxylate. Hydroxyproline + Quinone <=> L-1-Pyrroline-3-hydroxy-5-carboxylate + Hydroquinone (R03295, EC 1.5.5.3). Catalysed by hydroxyproline dehydrogenase: PRODH2 (113244764).
  alpha-D-Ribose 1-phosphate <=> D-Ribose 5-phosphate (R01057, EC 5.4.2.2, 5.4.2.7). Catalysed by phosphoglucomutase: PGM1; phosphoglucomutase / phosphopentomutase: PGM2.
  UMP <=> UTP. UTP + H2O <=> UMP + Diphosphate (R00662, EC 3.6.1.9, 3.6.1.-). Catalysed by ectonucleotide pyrophosphatase/phosphodiesterase family member 1/3: ENPP3, ENPP1; putative bifunctional nucleoside triphosphate pyrophosphatase / methyltransferase: 113240811.
  UMP <=> Uridine. UMP + H2O <=> Uridine + Orthophosphate (R00963, EC 3.1.3.5). Catalysed by 5'-nucleotidase: NT5C, NT5C2, NT5C1A, NT5C1B, NT5M; 5'-nucleotidase: NT5E.
  UMP <=> Uridine. UTP + Uridine <=> UDP + UMP (R00967). Catalysed by uridine kinase: UCKL1, UCK1, UCK2.
  UMP <=> Uridine. GTP + Uridine <=> GDP + UMP (R00968, EC 2.7.1.48). Catalysed by uridine kinase: UCKL1, UCK1, UCK2.
  UMP <=> Uridine. ITP + Uridine <=> IDP + UMP (R00970). Catalysed by uridine kinase: UCKL1, UCK1, UCK2.
  UMP <=> Uridine. dGTP + Uridine <=> dGDP + UMP (R01880). Catalysed by uridine kinase: UCKL1, UCK1, UCK2.
  UMP <=> Uridine. dTTP + Uridine <=> dTDP + UMP (R02097). Catalysed by uridine kinase: UCKL1, UCK1, UCK2.
  UMP <=> Uridine. dCTP + Uridine <=> dCDP + UMP (R02327). Catalysed by uridine kinase: UCKL1, UCK1, UCK2.
  UMP <=> Uridine. dUTP + Uridine <=> dUDP + UMP (R02332). Catalysed by uridine kinase: UCKL1, UCK1, UCK2.
  Riboflavin <=> FMN. FMN + H2O <=> Riboflavin + Orthophosphate (R00548, EC 3.1.3.2). Catalysed by tartrate-resistant acid phosphatase type 5: ACP5 (113243033); low molecular weight phosphotyrosine protein phosphatase: ACP1; lysosomal acid phosphatase: ACP2 (113264970).
  FAD <=> FMN. FAD + H2O <=> AMP + FMN (R00160, EC 3.6.1.9). Catalysed by ectonucleotide pyrophosphatase/phosphodiesterase family member 1/3: ENPP3, ENPP1.
  Thiamin diphosphate <=> Thiamin monophosphate. Thiamin diphosphate + H2O <=> Thiamin monophosphate + Orthophosphate (R00615, EC 3.6.1.15). Catalysed by nucleoside-triphosphatase: NTPCR.
  Thiamin diphosphate <=> Thiamin triphosphate. Thiamin triphosphate + H2O <=> Thiamin diphosphate + Orthophosphate (R00618, EC 3.6.1.28). Catalysed by thiamine-triphosphatase: THTPA (113246055).
  Thiamin diphosphate <=> Thiamin triphosphate. Thiamin diphosphate + ADP <=> Thiamin triphosphate + AMP (R11319, EC 2.7.4.3). Catalysed by adenylate kinase: AK5, AK4, AK1, AK8, AK7, AK2.
  1-Phosphatidyl-D-myo-inositol <=> Inositol 1-phosphate. 1-Phosphatidyl-D-myo-inositol + H2O <=> Inositol 1-phosphate + 1,2-Diacyl-sn-glycerol (R03332, EC 3.1.4.11). Catalysed by phosphatidylinositol phospholipase C, gamma-1: PLCG1; phosphatidylinositol phospholipase C, delta: PLCD4, PLCD1, PLCD3; phosphatidylinositol phospholipase C, beta: PLCB2, PLCB3, PLCB1, PLCB4; phosphatidylinositol phospholipase C, gamma-2: PLCG2; phosphatidylinositol phospholipase C, epsilon: PLCE1; phosphatidylinositol phospholipase C, zeta: PLCZ1; phosphatidylinositol phospholipase C, eta: PLCH1, PLCH2.
  Inositol 1-phosphate <=> myo-Inositol. Inositol 1-phosphate + H2O <=> myo-Inositol + Orthophosphate (R01185, EC 3.1.3.25). Catalysed by myo-inositol-1(or 4)-monophosphatase: IMPA2, IMPA1.
  myo-Inositol + CDP-diacylglycerol <=> 1-Phosphatidyl-D-myo-inositol. CDP-diacylglycerol + myo-Inositol <=> CMP + 1-Phosphatidyl-D-myo-inositol (R01802, EC 2.7.8.11). Catalysed by CDP-diacylglycerol--inositol 3-phosphatidyltransferase: CDIPT (113267663).
  1-Phosphatidyl-D-myo-inositol <=> 1-Phosphatidyl-1D-myo-inositol 3-phosphate. ATP + 1-Phosphatidyl-D-myo-inositol <=> ADP + 1-Phosphatidyl-1D-myo-inositol 3-phosphate (R03362, EC 2.7.1.137, 2.7.1.154). Catalysed by phosphatidylinositol 3-kinase: PIK3C3 (113253361); phosphatidylinositol-4-phosphate 3-kinase: PIK3C2B (113242503), PIK3C2A (113246608), PIK3C2G (113257834).
  1-Phosphatidyl-D-myo-inositol <=> 1-Phosphatidyl-1D-myo-inositol 3-phosphate. 1-Phosphatidyl-1D-myo-inositol 3-phosphate + H2O <=> 1-Phosphatidyl-D-myo-inositol + Orthophosphate (R03363, EC 3.1.3.64, 3.1.3.67). Catalysed by myotubularin: MTM1 (113246807); phosphatidylinositol-3,4,5-trisphosphate 3-phosphatase and dual-specificity protein phosphatase PTEN: PTEN (113258976).
  1-Phosphatidyl-D-myo-inositol <=> 1-Phosphatidyl-1D-myo-inositol 4-phosphate. 1-Phosphatidyl-1D-myo-inositol 4-phosphate + H2O <=> 1-Phosphatidyl-D-myo-inositol + Orthophosphate (R11680, EC 3.1.3.-). Catalysed by phosphatidylinositol 4-phosphatase: SACM1L (113256778); phosphatidylinositol 4-phosphatase: INPP5F (113252001).
  1-Phosphatidyl-1D-myo-inositol 4-phosphate <=> 1-Phosphatidyl-D-myo-inositol 4,5-bisphosphate. 1-Phosphatidyl-D-myo-inositol 4,5-bisphosphate + H2O <=> 1-Phosphatidyl-1D-myo-inositol 4-phosphate + Orthophosphate (R04404, EC 3.1.3.36). Catalysed by inositol polyphosphate 5-phosphatase INPP5B/F: INPP5B (113268264), OCRL (113270940); inositol polyphosphate 5-phosphatase INPP5E: INPP5E (113248636); synaptojanin: SYNJ2 (113259600), SYNJ1 (113265426).
  1-Phosphatidyl-1D-myo-inositol 4-phosphate <=> 1-Phosphatidyl-1D-myo-inositol 3,4-bisphosphate. ATP + 1-Phosphatidyl-1D-myo-inositol 4-phosphate <=> ADP + 1-Phosphatidyl-1D-myo-inositol 3,4-bisphosphate (R05795, EC 2.7.1.154). Catalysed by phosphatidylinositol-4-phosphate 3-kinase: PIK3C2B, PIK3C2A, PIK3C2G.
  1-Phosphatidyl-1D-myo-inositol 3,4-bisphosphate <=> 1-Phosphatidyl-1D-myo-inositol 3-phosphate. 1-Phosphatidyl-1D-myo-inositol 3,4-bisphosphate + H2O <=> 1-Phosphatidyl-1D-myo-inositol 3-phosphate + Orthophosphate (R07299, EC 3.1.3.66). Catalysed by inositol polyphosphate-4-phosphatase: INPP4A, INPP4B.
  (GlcN)1 (Ino-P)1 <=> 6-(alpha-D-glucosaminyl)-1D-myo-inositol. G00144 + H2O <=> 6-(alpha-D-glucosaminyl)-1D-myo-inositol + Phosphatidate (R06623, EC 3.1.4.50). Catalysed by glycosylphosphatidylinositol phospholipase D: GPLD1 (113264336).
  (GlcN)1 (Ino(acyl)-P)1 (Man)3 (EtN)1 (P)1 <=> (GlcN)1 (Ino(acyl)-P)1 (Man)4 (EtN)1 (P)1. Dolichyl phosphate D-mannose + G00149 <=> Dolichyl phosphate + G00140 (R07129, EC 2.4.1.-). Catalysed by GPI mannosyltransferase 4: PIGZ (113253112).
  (GlcN)1 (Ino(acyl)-P)1 (Man)4 (EtN)1 (P)1 <=> (GlcN)1 (Ino(acyl)-P)1 (Man)4 (EtN)2 (P)2. Phosphatidylethanolamine + G00140 <=> 1,2-Diacyl-sn-glycerol + G00141 (R05923, EC 2.7.-.-). Catalysed by GPI ethanolamine phosphate transferase 2/3 subunit F: PIGF; GPI ethanolamine phosphate transferase 3 subunit O: PIGO.
  (GlcN)1 (Ino(acyl)-P)1 (Man)4 (EtN)2 (P)2 <=> (GlcN)1 (Ino(acyl)-P)1 (Man)4 (EtN)3 (P)3. Phosphatidylethanolamine + G00141 <=> 1,2-Diacyl-sn-glycerol + G00151 (R05924, EC 2.7.-.-). Catalysed by GPI ethanolamine phosphate transferase 2/3 subunit F: PIGF; ethanolamine phosphate transferase 2 subunit G: PIGG.
  Menaquinone <=> Menaquinol. Menaquinone + H+ + NADH <=> Menaquinol + NAD+ (R02964, EC 1.6.5.2). Catalysed by NAD(P)H dehydrogenase (quinone): NQO1 (113252434).
  2-Polyprenyl-6-methoxyphenol <=> 2-Polyprenyl-6-methoxy-1,4-benzoquinone. 2-Polyprenyl-6-methoxyphenol + Oxygen <=> 2-Polyprenyl-6-methoxy-1,4-benzoquinone + H2O (R08773, EC 1.14.13.-). Catalysed by 4-hydroxy-3-polyprenylbenzoate 5-hydroxylase / 2-methoxy-6-polyprenylphenol 4-hydroxylase: COQ6.
  2-Polyprenyl-6-methoxy-1,4-benzoquinone <=> 2-Polyprenyl-3-methyl-6-methoxy-1,4-benzoquinone. 2-Polyprenyl-6-methoxy-1,4-benzoquinone + S-Adenosyl-L-methionine <=> 2-Polyprenyl-3-methyl-6-methoxy-1,4-benzoquinone + S-Adenosyl-L-homocysteine (R08774). Catalysed by 2-methoxy-6-polyprenyl-1,4-benzoquinol methylase: COQ5.
  L-Homocysteine <=> L-Methionine. S-Methyl-L-methionine + L-Homocysteine <=> 2 L-Methionine (R11063, EC 2.1.1.10). Catalysed by homocysteine S-methyltransferase: BHMT2 (113255171).
  UDP-glucose <=> D-Glucose 1-phosphate. UDP-glucose + H2O <=> UMP + D-Glucose 1-phosphate (R00287, EC 3.6.1.9). Catalysed by ectonucleotide pyrophosphatase/phosphodiesterase family member 1/3: ENPP3, ENPP1.
  Sucrose <=> D-Glucose + D-Fructose. Sucrose + H2O <=> D-Fructose + D-Glucose (R00801, EC 3.2.1.10, 3.2.1.20, 3.2.1.48). Catalysed by sucrase-isomaltase: SI; maltase-glucoamylase: MGAM; lysosomal alpha-glucosidase: GAA (113244540); neutral alpha-glucosidase C: GANC (113241991).
  D-Glucose 1-phosphate <=> alpha-D-Glucose 1,6-bisphosphate. 3-Phospho-D-glyceroyl phosphate + D-Glucose 1-phosphate <=> 3-Phospho-D-glycerate + alpha-D-Glucose 1,6-bisphosphate (R01660, EC 2.7.1.106). Catalysed by glucose-1,6-bisphosphate synthase: PGM2L1 (113269311).
  alpha,alpha-Trehalose <=> D-Glucose. alpha,alpha-Trehalose + H2O <=> 2 D-Glucose (R00010, EC 3.2.1.28). Catalysed by alpha,alpha-trehalase: TREH (113259988).
  Cellobiose <=> D-Glucose. Cellobiose + H2O <=> 2 D-Glucose (R00306, EC 3.2.1.21). Catalysed by beta-glucosidase: 113266744.
  Cellodextrin <=> Cellobiose. Cellodextrin + (n-2) H2O <=> (n-2) D-Glucose + Cellobiose (R02887, EC 3.2.1.21). Catalysed by beta-glucosidase: 113266744.
  beta-D-Glucoside <=> D-Glucose. beta-D-Glucoside + H2O <=> D-Glucose + ROH (R03527, EC 3.2.1.21). Catalysed by beta-glucosidase: 113266744.
  UDP-glucuronate <=> D-Glucuronate. UDP-glucuronate + H2O <=> UDP + D-Glucuronate (R08615, EC 2.4.1.17). Catalysed by glucuronosyltransferase: 113247950, 113250325, 113262548, 113262550, 113262552, 125280979, 125281344, 125283091, 125283092, 125283093, 125283434, 125283435, 125283436, 130542426, 130542430, 130543210.
  D-Glucuronolactone <=> D-Glucarate. D-Glucuronolactone + NAD+ + 2 H2O <=> D-Glucarate + NADH + H+ (R02957, EC 1.2.1.3). Catalysed by aldehyde dehydrogenase (NAD+): ALDH16A1, ALDH1B1, ALDH2, ALDH3A2; aldehyde dehydrogenase family 9 member A1: ALDH9A1; aldehyde dehydrogenase family 7 member A1: ALDH7A1.
  L-Arabitol <=> L-Arabinose. L-Arabitol + NAD+ <=> L-Arabinose + NADH + H+ (R01758, EC 1.1.1.21). Catalysed by aldehyde reductase: AKR1B1 (113264345).
  L-Arabitol <=> L-Arabinose. L-Arabitol + NADP+ <=> L-Arabinose + NADPH + H+ (R01759, EC 1.1.1.21). Catalysed by aldehyde reductase: AKR1B1.
  (GlcNAc)3 (Man)3 (Asn)1 <=> (GlcNAc)3 (LFuc)1 (Man)3 (Asn)1. GDP-L-fucose + G00014 <=> GDP + G10770 (R09319, EC 2.4.1.68). Catalysed by glycoprotein 6-alpha-L-fucosyltransferase: FUT8.
  (Gal)1 (GlcNAc)3 (LFuc)1 (Man)3 (Asn)1 <=> (Gal)1 (GlcNAc)2 (LFuc)1 (Man)3 (Asn)1. G13057 + H2O <=> N-Acetyl-D-glucosamine + G13058 (R09323, EC 3.2.1.52). Catalysed by hexosaminidase: HEXD (113244471).
  Indole-3-acetaldehyde <=> Indole-3-acetate. Indole-3-acetaldehyde + NAD+ + H2O <=> Indole-3-acetate + NADH + H+ (R02678, EC 1.2.1.3). Catalysed by aldehyde dehydrogenase (NAD+): ALDH16A1, ALDH1B1, ALDH2, ALDH3A2; aldehyde dehydrogenase family 9 member A1: ALDH9A1; aldehyde dehydrogenase family 7 member A1: ALDH7A1.
  L-Tryptophan <=> Indolepyruvate. L-Tryptophan + H2O + Oxygen <=> Indolepyruvate + Ammonia + Hydrogen peroxide (R00677, EC 1.4.3.2). Catalysed by L-amino-acid oxidase: IL4I1, 113254224.
  3,4-Dihydroxyphenylacetaldehyde <=> 3,4-Dihydroxyphenylacetate. 3,4-Dihydroxyphenylacetaldehyde + NAD+ + H2O <=> 3,4-Dihydroxyphenylacetate + NADH + H+ (R03300, EC 1.2.1.5). Catalysed by aldehyde dehydrogenase (NAD(P)+): ALDH3B1, ALDH3B2, ALDH3A1.
  3,4-Dihydroxyphenylacetaldehyde <=> 3,4-Dihydroxyphenylacetate. 3,4-Dihydroxyphenylacetaldehyde + NADP+ + H2O <=> 3,4-Dihydroxyphenylacetate + NADPH + H+ (R03302, EC 1.2.1.5). Catalysed by aldehyde dehydrogenase (NAD(P)+): ALDH3B1, ALDH3B2, ALDH3A1.
  L-Formylkynurenine <=> Formylanthranilate. L-Formylkynurenine + H2O <=> Formylanthranilate + L-Alanine (R03936, EC 3.7.1.3). Catalysed by kynureninase: KYNU.
  Formylanthranilate <=> Anthranilate. Formylanthranilate + H2O <=> Formate + Anthranilate (R00988, EC 3.5.1.9). Catalysed by arylformamidase: AFMID.
  Anthranilate <=> L-Kynurenine. L-Kynurenine + H2O <=> Anthranilate + L-Alanine (R00987, EC 3.7.1.3). Catalysed by kynureninase: KYNU.
  L-Kynurenine <=> 4-(2-Aminophenyl)-2,4-dioxobutanoate. L-Kynurenine + 2-Oxoglutarate <=> 4-(2-Aminophenyl)-2,4-dioxobutanoate + L-Glutamate (R01956, EC 2.6.1.7). Catalysed by kynurenine---oxoglutarate transaminase / cysteine-S-conjugate beta-lyase / glutamine---phenylpyruvate transaminase: KYAT3, KYAT1; kynurenine/2-aminoadipate aminotransferase: AADAT.
  3-Hydroxyanthranilate <=> Cinnavalininate. 2 3-Hydroxyanthranilate + 4 Oxygen <=> Cinnavalininate + 2 Superoxide + 2 Hydrogen peroxide + 2 H+ (R02670, EC 1.11.1.6). Catalysed by catalase: CAT.
  Nicotinate D-ribonucleotide <=> Nicotinate. Nicotinate D-ribonucleotide + Diphosphate + ADP + Orthophosphate <=> Nicotinate + 5-Phospho-alpha-D-ribose 1-diphosphate + ATP + H2O + H+ (R01724, EC 6.3.4.21). Catalysed by nicotinate phosphoribosyltransferase: NAPRT (113247656).
  Nicotinamide <=> 1-Methylnicotinamide. S-Adenosyl-L-methionine + Nicotinamide + H+ <=> S-Adenosyl-L-homocysteine + 1-Methylnicotinamide (R01269, EC 2.1.1.1). Catalysed by nicotinamide N-methyltransferase: NNMT (113260035).
  1-Methylnicotinamide <=> N1-Methyl-4-pyridone-5-carboxamide. 1-Methylnicotinamide + Oxygen + H2O <=> N1-Methyl-4-pyridone-5-carboxamide + Hydrogen peroxide + H+ (R04085, EC 1.2.3.1). Catalysed by aldehyde oxidase: 113250605, AOX1, 113250607.
  1-Methylnicotinamide <=> N1-Methyl-2-pyridone-5-carboxamide. 1-Methylnicotinamide + Oxygen + H2O <=> N1-Methyl-2-pyridone-5-carboxamide + Hydrogen peroxide + H+ (R08408, EC 1.2.3.1). Catalysed by aldehyde oxidase: 113250605, AOX1, 113250607.
  Nicotinate D-ribonucleotide <=> Deamino-NAD+. Deamino-NAD+ + H2O <=> AMP + Nicotinate D-ribonucleotide (R03004, EC 3.6.1.22, 3.6.1.9). Catalysed by ectonucleotide pyrophosphatase/phosphodiesterase family member 1/3: ENPP3, ENPP1; NAD+ diphosphatase: NUDT12 (113255022), NUDT13 (113259171).
  Nicotinate D-ribonucleotide <=> Nicotinate D-ribonucleoside. Nicotinate D-ribonucleotide + H2O <=> Nicotinate D-ribonucleoside + Orthophosphate (R03346, EC 3.1.3.5). Catalysed by 5'-nucleotidase: NT5C, NT5C2, NT5C1A, NT5C1B, NT5M; 5'-nucleotidase: NT5E.
  Nicotinate D-ribonucleoside <=> Nicotinate. Nicotinate D-ribonucleoside + Orthophosphate <=> Nicotinate + alpha-D-Ribose 1-phosphate + H+ (R02295, EC 2.4.2.1). Catalysed by purine-nucleoside phosphorylase: PNP.
